One subsystem of AGORA2 Enterococcus faecium U0317, a genome-scale metabolic model of Enterococcus faecium U0317, version 2.01: 22 reactions and 42 genes.

1. ATP:erythritol 4-phosphotransferase
   ATP + Erythritol ⇌ ADP + D-Erythritol 4-phosphate  (cytosol)
   Genes: WP_002294668.1 or EFMU0317_RS17060

2. Fucokinase, EC 2.7.1.52
   ATP + L-fucose → ADP + L-Fucose 1-phosphate + H+  (cytosol)
   Genes: EFMU0317_RS06075 or pfkB
   MetaNetX MNXR99595

3. mannitol-1-phosphate 5-dehydrogenase, EC 1.1.1.17
   D-Mannitol 1-phosphate + NAD+ ⇌ D-Fructose 6-phosphate + H+ + NADH  (cytosol)
   Genes: (EFMU0317_RS16420 or E6A31_RS10555) or (EFMU0317_RS16420 or E6A31_RS10555)
   MetaNetX MNXR83262

4. ADP:D-fructose-6-phosphate 1-phosphotransferase
   ADP + D-Fructose 6-phosphate ⇌ AMP + D-Fructose 1,6-bisphosphate + H+  (cytosol)
   Genes: rbsK or EFMU0317_RS07500 or WP_002295554.1 or EFMU0317_RS15910

5. ITP:D-fructose-6-phosphate 1-phosphotransferase
   D-Fructose 6-phosphate + ITP(3-) ⇌ D-Fructose 1,6-bisphosphate + H+ + IDP(3-)  (cytosol)
   Genes: E6A31_RS02690 or EFMU0317_RS09725 or EFMU0317_RS05615 or EFMU0317_RS15315

6. Mannose-6-Phosphate Isomerase, EC 5.3.1.8
   D-Mannose 6-phosphate ⇌ D-Fructose 6-phosphate  (cytosol)
   Genes: manA or EFMU0317_RS16460
   KEGG R01819; MetaNetX MNXR101382

7. sorbitol-6-phosphate dehydrogenase, EC 1.1.1.140
   NAD+ + D-Sorbitol 6-phosphate ⇌ D-Fructose 6-phosphate + H+ + NADH  (cytosol)
   Genes: (EFMU0317_RS10730 or E6A31_RS07170) or (EFMU0317_RS10730 or E6A31_RS07170)
   MetaNetX MNXR84172

8. UTP:D-Fructose-6-Phosphate 1-Phosphotransferase
   D-Fructose 6-phosphate + UTP → D-Fructose 1,6-bisphosphate + H+ + UDP  (cytosol)
   Genes: EFMU0317_RS15315 or E6A31_RS02690 or EFMU0317_RS09725 or EFMU0317_RS05615
   MetaNetX MNXR105312

9. Alpha-galactosidase (EC 3.2.1.22)
   H2O + mannotriose (beta-1,4) ⇌ D-Galactose + Melibiose  (cytosol)
   Genes: EFMU0317_RS06145 or WP_002302763.1
   MetaNetX MNXR79744

10. mannitol:NAD+ 1-oxidoreductase
   D-Mannitol + NAD+ ⇌ H+ + D-Mannose + NADH  (cytosol)
   Genes: E6A31_RS12025 or E6A31_RS06790

11. Hexokinase (D-Mannose:ATP), EC 2.7.1.1, 2.7.1.7
   ATP + D-Mannose → ADP + H+ + D-Mannose 6-phosphate  (cytosol)
   Rhea 11031; KEGG R01326; MetaNetX MNXR95795

12. Phosphomannomutase, EC 5.4.2.8
   D-Mannose 1-phosphate ⇌ D-Mannose 6-phosphate  (cytosol)
   Genes: EFMU0317_RS16390 or WP_002286827.1
   Rhea 11143; KEGG R01818; MetaNetX MNXR101729

13. L-rhamnose isomerase, EC 5.3.1.14
   L-Rhamnose ⇌ L-Rhamnulose  (cytosol)
   Genes: (EFMU0317_RS05550 or WP_002288249.1) or (EFMU0317_RS05550 or WP_002288249.1)
   MetaNetX MNXR4630

14. rhamnulokinase, EC 2.7.1.5
   ATP + L-Rhamnulose → ADP + H+ + L-Rhamnulose 1-phosphate  (cytosol)
   Genes: WP_002288250.1 or EFMU0317_RS05545
   MetaNetX MNXR4631

15. Rhamnulose-1-phosphate aldolase, EC 4.1.2.19
   L-Rhamnulose 1-phosphate ⇌ Dihydroxyacetone phosphate + (S)-lactaldehyde  (cytosol)
   Genes: EFMU0317_RS05555 or WP_002288248.1
   MetaNetX MNXR84117

16. D-Fructose 1-Phosphate D-Glyceraldehyde-3-Phosphate-Lyase, EC 4.1.2.13
   D-Fructose 1-phosphate ⇌ Dihydroxyacetone phosphate + D-Glyceraldehyde  (cytosol)
   Genes: EFMU0317_RS10230 or EFMU0317_RS04085
   Rhea 30854; KEGG R02568; MetaNetX MNXR99460

17. Triokinase, EC 2.7.1.28
   ATP + D-Glyceraldehyde → ADP + Glyceraldehyde 3-phosphate + H+  (cytosol)
   Genes: EFMU0317_RS17915 or EFMU0317_RS06670 or EFMU0317_RS06245 or E6A31_RS13310 or E6A31_RS02790
   KEGG R01059; MetaNetX MNXR104940

18. salicylaldehyde:NAD+ oxidoreductase
   H2O + NAD+ + Salicylaldehyde ⇌ 2 H+ + NADH + Salicylic acid, o-Hydroxybenzoic acid  (cytosol)
   Genes: EFMU0317_RS12590 or E6A31_RS02070

19. xylose isomerase, EC 5.3.1.5
   D-glucose ⇌ D-Fructose  (cytosol)
   Genes: EFMU0317_RS04625 or E6A31_RS08105
   MetaNetX MNXR93649

20. Hexokinase (D-Fructose:ATP), EC 2.7.1.1, 2.7.1.4
   ATP + D-Fructose → ADP + D-Fructose 6-phosphate + H+  (cytosol)
   KEGG R00867; MetaNetX MNXR100614

21. Ketohexokinase, EC 2.7.1.3
   ATP + D-Fructose → ADP + D-Fructose 1-phosphate + H+  (cytosol)
   Genes: EFMU0317_RS17385
   Rhea 18148; KEGG R00866; MetaNetX MNXR100936

22. UTP:D-Tagatose 6-phosphate 1-phosphotransferase
   D-Tagatose 6-phosphate + UTP ⇌ H+ + D-Tagatose 1,6-biphosphate + UDP  (cytosol)
   Genes: EFMU0317_RS15315 or EFMU0317_RS05615 or E6A31_RS02690 or EFMU0317_RS09725

Genes: rbsK, EFMU0317_RS07500, WP_002295554.1, EFMU0317_RS15910, WP_002294668.1, EFMU0317_RS17060, EFMU0317_RS10230, EFMU0317_RS04085, EFMU0317_RS06075, pfkB, E6A31_RS02690, EFMU0317_RS09725, EFMU0317_RS05615, EFMU0317_RS15315, EFMU0317_RS17385, EFMU0317_RS16420, E6A31_RS10555, manA, EFMU0317_RS16460, EFMU0317_RS06145, WP_002302763.1, E6A31_RS12025, E6A31_RS06790, EFMU0317_RS16390, WP_002286827.1, EFMU0317_RS05550, WP_002288249.1, WP_002288250.1, EFMU0317_RS05545, EFMU0317_RS05555, WP_002288248.1, EFMU0317_RS10730, E6A31_RS07170, EFMU0317_RS12590, E6A31_RS02070, EFMU0317_RS17915, EFMU0317_RS06670, EFMU0317_RS06245, E6A31_RS13310, E6A31_RS02790, EFMU0317_RS04625, E6A31_RS08105

Subsystem: Fructose and mannose metabolism